One subsystem of EMBL GEMs Lactobacillus buchneri CD034, a genome-scale metabolic model of Lactobacillus buchneri CD034: 3 reactions and 4 genes.
The model file names no subsystems; reactions are grouped by the subsystem or pathway that their identifiers have in BiGG, VMH, KEGG or MetaCyc, so a group may be only a fragment of its pathway.

1. FMN reductase  NADPH dependent
   FMN + H+ + NADPH => NADP+ + Flavin mononucleotide reduced  (cytosol)
   Genes: WP_014939272.1

2. Menaquinol oxidase  71 protons
   2 H+ [cytosol] + 0.5 O2 [cytosol] + Menaquinol 7 [cytosol] => H2O [cytosol] + 2 H+ [extracellular space] + Menaquinone 7 [cytosol]
   Genes: WP_013728396.1 and WP_014940269.1

3. NADH dehydrogenase  Menaquinone 7  no proton
   H+ + NADH + Menaquinone 7 => NAD+ + Menaquinol 7  (cytosol)
   Genes: WP_014940270.1

Genes: WP_013728396.1, WP_014940269.1, WP_014939272.1, WP_014940270.1

Subsystem: Membrane bioenergetics